Threonine and Lysine Metabolism in Achromobacter xylosoxidans
Subsystem of Achromobacter xylosoxidans GCA_034424925.1 (cristalzucsd/Achromobacter_xylosoxidans), a genome-scale metabolic model of Achromobacter xylosoxidans. It holds 19 reactions and 23 genes.
The model file names no subsystems; reactions are grouped by the subsystem or pathway that their identifiers have in BiGG, VMH, KEGG or MetaCyc, so a group may be only a fragment of its pathway.

1. Succinyl-diaminopimelate desuccinylase (SDPDS), EC 3.5.1.18
   N-Succinyl-LL-2,6-diaminoheptanedioate + H2O -> LL-2,6-Diaminoheptanedioate + Succinate  (cytoplasm)
   Genes: G_MDZ5614830__46__1 [MDZ5614830.1]
   Rhea 22611, 22608; KEGG R02734; MetaNetX MNXR104300

2. Diaminopimelate epimerase (DAPE), EC 5.1.1.7
   LL-2,6-Diaminoheptanedioate <-> Meso-2,6-Diaminoheptanedioate  (cytoplasm)
   Genes: G_MDZ5616457__46__1 [MDZ5616457.1]
   Rhea 15396, 15395; KEGG R02735; MetaNetX MNXR97143

3. Diaminopimelate decarboxylase (DAPDC), EC 4.1.1.20
   H+ + Meso-2,6-Diaminoheptanedioate -> L-Lysine + CO2  (cytoplasm)
   Genes: G_MDZ5614909__46__1 [MDZ5614909.1] or G_MDZ5616558__46__1 [MDZ5616558.1]
   Rhea 15101, 15104; KEGG R00451; MetaNetX MNXR97141

4. Lysine decarboxylase (LYSDC), EC 4.1.1.18
   H+ + L-Lysine -> 1,5-Diaminopentane + CO2  (cytoplasm)
   Genes: G_MDZ5613144__46__1 [MDZ5613144.1]
   Rhea 22353, 22354; KEGG R00462; MetaNetX MNXR101256

5. Lysine 2,3-aminomutase (LYSAM), EC 5.4.3.2
   L-Lysine <-> (3S)-3,6-Diaminohexanoate  (cytoplasm)
   Genes: G_MDZ5613787__46__1 [MDZ5613787.1]
   Rhea 19177, 19180; KEGG R00461; MetaNetX MNXR101254

6. Homoserine dehydrogenase (NADPH) (HSDy), EC 1.1.1.3
   L-Homoserine + Nicotinamide adenine dinucleotide phosphate <-> H+ + L-Aspartate 4-semialdehyde + Nicotinamide adenine dinucleotide phosphate - reduced  (cytoplasm)
   Genes: G_MDZ5616814__46__1 [MDZ5616814.1] or G_MDZ5616183__46__1 [MDZ5616183.1]
   Rhea 15761, 15764; KEGG R01775; MetaNetX MNXR100734

7. Dihydrodipicolinate synthase (DHDPS)
   L-Aspartate 4-semialdehyde + Pyruvate -> H+ + 2 H2O + 2,3-Dihydrodipicolinate  (cytoplasm)
   Genes: G_MDZ5617903__46__1 [MDZ5617903.1]
   Rhea 14846, 14848; MetaNetX MNXR125801

8. Dihydrodipicolinate reductase (NADPH) (DHDPRy), EC 1.3.1.26
   H+ + Nicotinamide adenine dinucleotide phosphate - reduced + 2,3-Dihydrodipicolinate -> Nicotinamide adenine dinucleotide phosphate + 2,3,4,5-Tetrahydrodipicolinate  (cytoplasm)
   Genes: G_MDZ5615234__46__1 [MDZ5615234.1]
   MetaNetX MNXR134418

9. Tetrahydrodipicolinate succinylase (THDPS), EC 2.3.1.117
   H2O + 2,3,4,5-Tetrahydrodipicolinate + Succinyl-CoA -> N-Succinyl-2-L-amino-6-oxoheptanedioate + Coenzyme A  (cytoplasm)
   Genes: G_MDZ5618097__46__1 [MDZ5618097.1] or G_MDZ5614829__46__1 [MDZ5614829.1]
   Rhea 17325, 17327; KEGG R04365; MetaNetX MNXR104806

10. Succinyldiaminopimelate transaminase (SDPTA), EC 2.6.1.17
   2-Oxoglutarate + N-Succinyl-LL-2,6-diaminoheptanedioate <-> L-Glutamate + N-Succinyl-2-L-amino-6-oxoheptanedioate  (cytoplasm)
   Genes: G_MDZ5614828__46__1 [MDZ5614828.1]
   Rhea 11960, 11961; KEGG R04475; MetaNetX MNXR104301

11. Aspartate-semialdehyde dehydrogenase (ASAD), EC 1.2.1.11
   L-Aspartate 4-semialdehyde + Phosphate + Nicotinamide adenine dinucleotide phosphate <-> H+ + Nicotinamide adenine dinucleotide phosphate - reduced + 4-Phospho-L-aspartate  (cytoplasm)
   Genes: G_MDZ5616171__46__1 [MDZ5616171.1]
   Rhea 24285, 24284; KEGG R02291; MetaNetX MNXR96039

12. Aspartate kinase (ASPK), EC 2.7.2.4
   L-Aspartate + ATP <-> ADP + 4-Phospho-L-aspartate  (cytoplasm)
   Genes: G_MDZ5617963__46__1 [MDZ5617963.1]
   Rhea 23779, 23777; KEGG R00480; MetaNetX MNXR96085

13. L-allo-Threonine Aldolase (THRA2)
   L-Allo-threonine -> Glycine + Acetaldehyde  (cytoplasm)
   Genes: G_MDZ5617315__46__1 [MDZ5617315.1] or G_MDZ5615521__46__1 [MDZ5615521.1]

14. Homoserine kinase (HSK), EC 2.7.1.39
   L-Homoserine + ATP -> H+ + ADP + O-Phospho-L-homoserine  (cytoplasm)
   Genes: G_MDZ5618465__46__1 [MDZ5618465.1]
   Rhea 13985, 13987; KEGG R01771; MetaNetX MNXR100737

15. Threonine synthase (THRS), EC 4.2.3.1
   H2O + O-Phospho-L-homoserine -> L-Threonine + Phosphate  (cytoplasm)
   Genes: G_MDZ5616813__46__1 [MDZ5616813.1]
   Rhea 10842, 10841; KEGG R01466; MetaNetX MNXR104846

16. Threonine aldolase (THRA), EC 4.1.2.5, 4.1.2.48
   L-Threonine -> Glycine + Acetaldehyde  (cytoplasm)
   Genes: G_MDZ5616914__46__1 [MDZ5616914.1] or G_MDZ5618101__46__1 [MDZ5618101.1] or G_MDZ5615521__46__1 [MDZ5615521.1]
   Rhea 19625, 19626; KEGG R00751; MetaNetX MNXR104833

17. L-allo-threonine dehydrogenase (ATHRDHr), EC 1.1.1.381
   Nicotinamide adenine dinucleotide phosphate + L-Allo-threonine <-> H+ + L-2-Amino-3-oxobutanoate + Nicotinamide adenine dinucleotide phosphate - reduced  (cytoplasm)
   Genes: G_MDZ5618099__46__1 [MDZ5618099.1]
   Rhea 30057, 30058; KEGG R10851; MetaNetX MNXR96121

18. L-2-amino-3-oxobutanoate decarboxylation (spontaneous) (AOBUTDs), EC 1.1.1.381
   H+ + L-2-Amino-3-oxobutanoate -> Aminoacetone + CO2  (cytoplasm)
   Genes: none (spontaneous)
   Rhea 25654, 25655; KEGG R03758; MetaNetX MNXR95851

19. Aminopropanol dehydrogenase reversible (APPLDHr), EC 2.3.1.37, 1.1.1.75
   H+ + Aminoacetone + Nicotinamide adenine dinucleotide - reduced <-> Nicotinamide adenine dinucleotide + 1-Aminopropan-2-ol  (cytoplasm)
   Genes: G_MDZ5617205__46__1 [MDZ5617205.1]
   Rhea 16520, 16519; KEGG R03759; MetaNetX MNXR95894

Genes: G_MDZ5614830__46__1, G_MDZ5616457__46__1, G_MDZ5616813__46__1, G_MDZ5617903__46__1, G_MDZ5616171__46__1, G_MDZ5614909__46__1, G_MDZ5616558__46__1, G_MDZ5616814__46__1, G_MDZ5616183__46__1, G_MDZ5613144__46__1, G_MDZ5618097__46__1, G_MDZ5614829__46__1, G_MDZ5617315__46__1, G_MDZ5615521__46__1, G_MDZ5616914__46__1, G_MDZ5618101__46__1, G_MDZ5615234__46__1, G_MDZ5617205__46__1, G_MDZ5618465__46__1, G_MDZ5614828__46__1, G_MDZ5613787__46__1, G_MDZ5617963__46__1, G_MDZ5618099__46__1